Ubiquinone and other terpenoid-quinone biosynthesis in Succinatimonas hippei YIT 12066
Subsystem of 762983.3 (emmamglass/ProbioticsAndWomensHealth), a genome-scale metabolic model of Succinatimonas hippei YIT 12066. It holds 16 reactions and 17 genes.
The model file names no subsystems; reactions are grouped by the subsystem or pathway that their identifiers have in BiGG, VMH, KEGG or MetaCyc, so a group may be only a fragment of its pathway.
Identifiers like tau:Tola_1467 are KEGG genes, often of other species, which seem to stand in for this genome's matching genes.

- 2-Oxoglutarate + L-Tyrosine ⇌ L-Glutamate + p-hydroxyphenylpyruvate in the cytosol. Tyrosine Transaminase (EC 2.6.1.1, 2.6.1.5, 2.6.1.57), encoded by tau:Tola_1467 or hay:C3V42_07345 or aeo:O23A_p1484.
- 4-Hydroxybenzoyl-CoA + H2O → 4-Hydroxybenzoate + CoA + H+ in the cytosol. 4-Hydroxybenzoyl-CoA hydrolase (EC 3.1.2.23), encoded by ppu:PP_1218.
- 2-Polyprenyl-6-methoxy-1,4-benzoquinone + S-Adenosyl-L-methionine ⇌ 2-Polyprenyl-3-methyl-6-methoxy-1,4-benzoquinone + S-Adenosyl-homocysteine + H+ in the cytosol. R08774 (EC 2.1.1.201), encoded by haq:DU484_08565.
- S-Adenosyl-L-methionine + 2dmmq7 ⇌ S-Adenosyl-homocysteine + H+ + mql7 in the cytosol. S-Adenosyl-L-Methione:Demethylmenaquinone Methyltransferase (EC 2.1.1.163), encoded by haq:DU484_08565.
- Demethylmenaquinol + S-Adenosyl-L-methionine ⇌ S-Adenosyl-homocysteine + H+ + Menaquinol in the cytosol. S-adenosyl-L-methione:demethylmenaquinol methyltransferase (EC 2.1.1.163), encoded by haq:DU484_08565.
- mql7 + NADH + H+ ⇌ Menaquinol + NAD in the cytosol. Nadh:Menaquinone Oxidoreductase (EC 1.6.5.2), encoded by cih:ATE47_03145 or bcz:BCE33L3128 or lhr:R0052_06525 or sld:T261_0246.
- 2-Octaprenyl-6-methoxy-1,4-benzoquinone + S-Adenosyl-L-methionine → 2-Octaprenyl-3-methyl-6-methoxy-1,4-benzoquinone + S-Adenosyl-homocysteine + H+ in the cytosol. rxn03397_c (EC 2.1.1.201), encoded by haq:DU484_08565.
- SHCHC → H2O + Succinylbenzoate in the cytosol. (1R,6R)-6-hydroxy-2-succinylcyclohexa-2,4-diene-1-carboxylate hydrolyase (2-succinylbenzoate-forming) (EC 4.2.1.113), encoded by pmz:HMPREF0659_A6052.
- Succinylbenzoate + ATP + CoA → Succinylbenzoyl-CoA + PPi + AMP + H+ in the cytosol. O-Succinylbenzoate:CoA ligase (AMP-forming) (EC 6.2.1.26), encoded by bfg:BF638R_1320.
- H+ + Succinylbenzoyl-CoA ⇌ 1,4-Dihydroxy-2-naphthoyl-CoA + H2O in the cytosol. Naphthoate Synthase (EC 4.1.3.36), encoded by bdo:EL88_05150.
- H2O + 1,4-Dihydroxy-2-naphthoyl-CoA → CoA + H+ + 1-4-Dihydroxy-2-naphthoate in the cytosol. 1,4-dihydroxy-2-naphthoyl-CoA hydrolase (EC 3.1.2.28), encoded by bcr:BCAH187_A5059.
- 1-4-Dihydroxy-2-naphthoate + Phytyl diphosphate → Demethylphylloquinone + CO2 + PPi + 2 H+ in the cytosol. rxn04673 (EC 2.5.1.-), encoded by xbv:XBW1_4637.
- S-Adenosyl-L-methionine + Demethylphylloquinone → Vitamin K1 + S-Adenosyl-homocysteine + H+ in the cytosol. rxn04674 (EC 2.1.1.163), encoded by haq:DU484_08565.
- Chorismate ⇌ Isochorismate in the cytosol. Menf (EC 5.4.4.2, 5.4.99.6), encoded by bhl:Bache_2745.
- Isochorismate + 2-Oxoglutarate + H+ → 2-Succinyl-5-enolpyruvyl-6-hydroxy-3-cyclohexene-1-carboxylate + CO2 in the cytosol. Sephchc Synthase (EC 2.2.1.9), encoded by bsa:Bacsa_2916.
- 2-Methyl-6-phytylquinol + S-Adenosyl-L-methionine → 2,3-Dimethyl-5-phytylquinol + S-Adenosyl-homocysteine + H+ in the cytosol. R07501 (EC 2.1.1.-, 2.1.1.295), encoded by scar:DWB96_02690.

Genes: tau:Tola_1467, hay:C3V42_07345, aeo:O23A_p1484, bfg:BF638R_1320, ppu:PP_1218, bdo:EL88_05150, bsa:Bacsa_2916, cih:ATE47_03145, bcz:BCE33L3128, lhr:R0052_06525, sld:T261_0246, xbv:XBW1_4637, bcr:BCAH187_A5059, haq:DU484_08565, pmz:HMPREF0659_A6052, bhl:Bache_2745, scar:DWB96_02690